Carbon metabolism - Geobacillus sp. C56-T3
KEGG pathway gct01200
Organism: Geobacillus sp. C56-T3 (Prokaryotes > Bacteria > Bacilli > Geobacillus)
Projected from a reference pathway through KEGG orthologs, so not all of it need apply to this organism.
Class: Pathway map

Carbon metabolism is the most basic aspect of life. This map presents an overall view of central carbon metabolism, where the number of carbons is shown for each compound denoted by a circle, excluding a cofactor (CoA, CoM, THF, or THMPT) that is replaced by an asterisk. The map contains carbon utilization pathways of glycolysis (map00010), pentose phosphate pathway (map00030), and citrate cycle (map00020), and six known carbon fixation pathways (map00710 and map00720) as well as some pathways of methane metabolism (map00680). The six carbon fixation pathways are: (1) reductive pentose phosphate cycle (Calvin cycle) in plants and cyanobacteria that perform oxygenic photosynthesis, (2) reductive citrate cycle in photosynthetic green sulfur bacteria and some chemolithoautotrophs, (3) 3-hydroxypropionate bi-cycle in photosynthetic green nonsulfur bacteria, two variants of 4-hydroxybutyrate pathways in Crenarchaeota called (4) hydroxypropionate-hydroxybutyrate cycle and (5) dicarboxylate-hydroxybutyrate cycle, and (6) reductive acetyl-CoA pathway in methanogenic bacteria.

[Glycolysis (Embden-Meyerhof pathway), glucose => pyruvate (module M00001, complete in this genome)]
(1) alpha-D-Glucose => alpha-D-Glucose 6-phosphate. ATP + alpha-D-Glucose <=> ADP + alpha-D-Glucose 6-phosphate (R01786, EC 2.7.1.2). Catalysed by glucokinase: GC56T3_1045.
(2) alpha-D-Glucose 6-phosphate <=> D-Fructose 6-phosphate (R13199, EC 5.3.1.9). Catalysed by glucose-6-phosphate isomerase: GC56T3_0579.
(3) D-Fructose 6-phosphate => D-Fructose 1,6-bisphosphate. ATP + D-Fructose 6-phosphate <=> ADP + D-Fructose 1,6-bisphosphate (R00756, EC 2.7.1.11). Catalysed by 6-phosphofructokinase 1: GC56T3_0753.
(4) D-Fructose 1,6-bisphosphate <=> Glycerone phosphate + D-Glyceraldehyde 3-phosphate (R01068, EC 4.1.2.13). Catalysed by fructose-bisphosphate aldolase, class II: GC56T3_3371.
(5) Glycerone phosphate <=> D-Glyceraldehyde 3-phosphate. D-Glyceraldehyde 3-phosphate <=> Glycerone phosphate (R01015, EC 5.3.1.1). Catalysed by triosephosphate isomerase (TIM): GC56T3_3075.
(6) D-Glyceraldehyde 3-phosphate <=> 3-Phospho-D-glyceroyl phosphate. D-Glyceraldehyde 3-phosphate + Orthophosphate + NAD+ <=> 3-Phospho-D-glyceroyl phosphate + NADH + H+ (R01061, EC 1.2.1.12, 1.2.1.59). Catalysed by glyceraldehyde 3-phosphate dehydrogenase (phosphorylating): GC56T3_3077; glyceraldehyde-3-phosphate dehydrogenase (NAD(P)+) (phosphorylating): GC56T3_0766. Alternatively: D-Glyceraldehyde 3-phosphate + Orthophosphate + NADP+ <=> 3-Phospho-D-glyceroyl phosphate + NADPH + H+ (R01063, EC 1.2.1.59). Catalysed by glyceraldehyde-3-phosphate dehydrogenase (NAD(P)+) (phosphorylating): GC56T3_0766.
(7) 3-Phospho-D-glyceroyl phosphate <=> 3-Phospho-D-glycerate. ATP + 3-Phospho-D-glycerate <=> ADP + 3-Phospho-D-glyceroyl phosphate (R01512, EC 2.7.2.3). Catalysed by phosphoglycerate kinase: GC56T3_3076.
(8) 3-Phospho-D-glycerate <=> 2-Phospho-D-glycerate. 2-Phospho-D-glycerate <=> 3-Phospho-D-glycerate (R01518, EC 5.4.2.12). Catalysed by 2,3-bisphosphoglycerate-independent phosphoglycerate mutase: GC56T3_3074.
(9) 2-Phospho-D-glycerate <=> Phosphoenolpyruvate. 2-Phospho-D-glycerate <=> Phosphoenolpyruvate + H2O (R00658, EC 4.2.1.11). Catalysed by enolase 1/2/3: GC56T3_3073.
(10) Phosphoenolpyruvate => Pyruvate. ATP + Pyruvate <=> ADP + Phosphoenolpyruvate (R00200, EC 2.7.1.40). Catalysed by pyruvate kinase: GC56T3_0485, GC56T3_0754.

[Citrate cycle (TCA cycle, Krebs cycle) (module M00009, complete in this genome)]
(1) Acetyl-CoA + Oxaloacetate <=> Citrate. Citrate + CoA <=> Acetyl-CoA + H2O + Oxaloacetate (R00351, EC 2.3.3.5). Catalysed by 2-methylcitrate synthase: GC56T3_0757.
(2) Citrate => Isocitrate. Citrate <=> cis-Aconitate + H2O (R01325, EC 4.2.1.3). Catalysed by aconitate hydratase A / 2-methylisocitrate dehydratase: GC56T3_2200. Then: Isocitrate <=> cis-Aconitate + H2O (R01900, EC 4.2.1.3). Catalysed by aconitate hydratase A / 2-methylisocitrate dehydratase: GC56T3_2200. Alternatively: Citrate <=> Isocitrate (R01324, EC 4.2.1.3). Catalysed by aconitate hydratase A / 2-methylisocitrate dehydratase: GC56T3_2200.
(3) Isocitrate => 2-Oxoglutarate. Isocitrate + NADP+ <=> Oxalosuccinate + NADPH + H+ (R01899, EC 1.1.1.42). Catalysed by isocitrate dehydrogenase: GC56T3_0758. Then: Oxalosuccinate <=> 2-Oxoglutarate + CO2 (R00268, EC 1.1.1.42). Catalysed by isocitrate dehydrogenase: GC56T3_0758. Alternatively: Isocitrate + NADP+ <=> 2-Oxoglutarate + CO2 + NADPH + H+ (R00267, EC 1.1.1.42). Catalysed by isocitrate dehydrogenase: GC56T3_0758.
(4) 2-Oxoglutarate + Enzyme N6-(lipoyl)lysine => [Dihydrolipoyllysine-residue succinyltransferase] S-succinyldihydrolipoyllysine. 2-Oxoglutarate + Thiamin diphosphate <=> 3-Carboxy-1-hydroxypropyl-ThPP + CO2 (R00621, EC 1.2.4.2). Catalysed by 2-oxoglutarate dehydrogenase E1 component: GC56T3_2549. Then: 3-Carboxy-1-hydroxypropyl-ThPP + Enzyme N6-(lipoyl)lysine <=> [Dihydrolipoyllysine-residue succinyltransferase] S-succinyldihydrolipoyllysine + Thiamin diphosphate (R03316, EC 1.2.4.2). Catalysed by 2-oxoglutarate dehydrogenase E1 component: GC56T3_2549. Alternatively: 2-Oxoglutarate + Enzyme N6-(lipoyl)lysine <=> [Dihydrolipoyllysine-residue succinyltransferase] S-succinyldihydrolipoyllysine + CO2 (R01700, EC 1.2.4.2). Catalysed by 2-oxoglutarate dehydrogenase E1 component: GC56T3_2549.
(5) [Dihydrolipoyllysine-residue succinyltransferase] S-succinyldihydrolipoyllysine => Succinyl-CoA + Enzyme N6-(dihydrolipoyl)lysine. Succinyl-CoA + Enzyme N6-(dihydrolipoyl)lysine <=> CoA + [Dihydrolipoyllysine-residue succinyltransferase] S-succinyldihydrolipoyllysine (R02570, EC 2.3.1.61). Catalysed by 2-oxoglutarate dehydrogenase E2 component (dihydrolipoamide succinyltransferase): GC56T3_2548.
(6) Enzyme N6-(dihydrolipoyl)lysine => Enzyme N6-(lipoyl)lysine. Enzyme N6-(dihydrolipoyl)lysine + NAD+ <=> Enzyme N6-(lipoyl)lysine + NADH + H+ (R07618, EC 1.8.1.4). Catalysed by dihydrolipoyl dehydrogenase: GC56T3_1111, GC56T3_2512.
Alternative to steps 4-5: 2-Oxoglutarate <=> Succinyl-CoA. 2 Reduced ferredoxin + Succinyl-CoA + CO2 + 2 H+ <=> 2 Oxidized ferredoxin + 2-Oxoglutarate + CoA (R01197, EC 1.2.7.11, 1.2.7.3). Catalysed by 2-oxoglutarate/2-oxoacid ferredoxin oxidoreductase subunit alpha: GC56T3_2250; 2-oxoglutarate/2-oxoacid ferredoxin oxidoreductase subunit beta: GC56T3_2249.
(7) Succinyl-CoA <=> Succinate. ATP + Succinate + CoA <=> ADP + Orthophosphate + Succinyl-CoA (R00405, EC 6.2.1.5). Catalysed by succinyl-CoA synthetase alpha subunit: GC56T3_2344; succinyl-CoA synthetase beta subunit: GC56T3_2345.
(8) Succinate <=> Fumarate. Quinone + Succinate <=> Hydroquinone + Fumarate (R02164, EC 1.3.5.1). Catalysed by succinate dehydrogenase flavoprotein subunit: GC56T3_0820; succinate dehydrogenase iron-sulfur subunit: GC56T3_0821; succinate dehydrogenase cytochrome b subunit: GC56T3_0819.
(9) Fumarate <=> (S)-Malate. (S)-Malate <=> Fumarate + H2O (R01082, EC 4.2.1.2). Catalysed by fumarate hydratase, class I: GC56T3_3042; fumarate hydratase, class II: GC56T3_0293.
(10) (S)-Malate => Oxaloacetate. (S)-Malate + NAD+ <=> Oxaloacetate + NADH + H+ (R00342, EC 1.1.1.37). Catalysed by malate dehydrogenase: GC56T3_0759. Alternatively: (S)-Malate + Quinone <=> Oxaloacetate + Hydroquinone (R00361, EC 1.1.5.4). Catalysed by malate dehydrogenase (quinone): GC56T3_2145.

[Pentose phosphate pathway, non-oxidative phase, fructose-6P => ribose-5P (module M00007, complete in this genome)]
(1) D-Fructose 6-phosphate + D-Glyceraldehyde 3-phosphate <=> D-Erythrose 4-phosphate + D-Xylulose 5-phosphate (R01067, EC 2.2.1.1). Catalysed by transketolase: GC56T3_2219.
(2) D-Erythrose 4-phosphate + D-Fructose 6-phosphate <=> Sedoheptulose 7-phosphate + D-Glyceraldehyde 3-phosphate. Sedoheptulose 7-phosphate + D-Glyceraldehyde 3-phosphate <=> D-Erythrose 4-phosphate + D-Fructose 6-phosphate (R08575, EC 2.2.1.2). Catalysed by transaldolase: GC56T3_3370.
(3) Sedoheptulose 7-phosphate + D-Glyceraldehyde 3-phosphate <=> D-Ribose 5-phosphate + D-Xylulose 5-phosphate (R01641, EC 2.2.1.1). Catalysed by transketolase: GC56T3_2219.
(4) D-Xylulose 5-phosphate <=> D-Ribulose 5-phosphate. D-Ribulose 5-phosphate <=> D-Xylulose 5-phosphate (R01529, EC 5.1.3.1). Catalysed by ribulose-phosphate 3-epimerase: GC56T3_2376.
(5) D-Ribulose 5-phosphate <=> D-Ribose 5-phosphate. D-Ribose 5-phosphate <=> D-Ribulose 5-phosphate (R01056, EC 5.3.1.6). Catalysed by ribose 5-phosphate isomerase B: GC56T3_3355.

[Glyoxylate cycle (module M00012, complete in this genome)]
(1) Acetyl-CoA + Oxaloacetate <=> Citrate. Reaction R00351 (GC56T3_0757), as in step 1 of module M00009.
(2) Citrate => cis-Aconitate. Reaction R01325 (GC56T3_2200), as in step 2 of module M00009.
(3) cis-Aconitate => Isocitrate. Reaction R01900 (GC56T3_2200), as in step 2 of module M00009.
(4) Isocitrate => Glyoxylate. Isocitrate <=> Succinate + Glyoxylate (R00479, EC 4.1.3.1). Catalysed by isocitrate/methylisocitrate lyase: GC56T3_2885.
(5) Acetyl-CoA + Glyoxylate <=> (S)-Malate. (S)-Malate + CoA <=> Acetyl-CoA + H2O + Glyoxylate (R00472, EC 2.3.3.9). Catalysed by malate synthase: GC56T3_1977.
(6) (S)-Malate <=> Oxaloacetate. Reaction R00342 (GC56T3_0759), as in step 10 of module M00009.

[Glycine cleavage system (module M00621, complete in this genome)]
(1) Glycine + Lipoylprotein <=> [Protein]-S8-aminomethyldihydrolipoyllysine + CO2 (R03425, EC 1.4.4.2). Catalysed by glycine cleavage system P protein (glycine dehydrogenase) subunit 1: GC56T3_1063; glycine cleavage system P protein (glycine dehydrogenase) subunit 2: GC56T3_1064.
(2) [Protein]-S8-aminomethyldihydrolipoyllysine + Tetrahydrofolate <=> Dihydrolipoylprotein + 5,10-Methylenetetrahydrofolate + Ammonia (R04125, EC 2.1.2.10). Catalysed by glycine cleavage system T protein (aminomethyltransferase): GC56T3_1062.
(3) Dihydrolipoylprotein => Lipoylprotein. Dihydrolipoylprotein + NAD+ <=> Lipoylprotein + NADH + H+ (R03815, EC 1.8.1.4). Catalysed by dihydrolipoyl dehydrogenase: GC56T3_1111, GC56T3_2512.
(4) From the substrate of step 2: Glycine + Tetrahydrofolate => Ammonia + 5,10-Methylenetetrahydrofolate. Glycine + Tetrahydrofolate + NAD+ <=> 5,10-Methylenetetrahydrofolate + Ammonia + CO2 + NADH + H+ (R01221, EC 1.4.1.27). Catalysed by glycine cleavage system P protein (glycine dehydrogenase) subunit 1: GC56T3_1063; glycine cleavage system P protein (glycine dehydrogenase) subunit 2: GC56T3_1064; dihydrolipoyl dehydrogenase: GC56T3_1111, GC56T3_2512; glycine cleavage system T protein (aminomethyltransferase): GC56T3_1062; glycine cleavage system H protein: GC56T3_0499.

[Cysteine biosynthesis, serine => cysteine (module M00021, complete in this genome)]
(1) L-Serine => O-Acetyl-L-serine. L-Serine + Acetyl-CoA <=> O-Acetyl-L-serine + CoA (R00586, EC 2.3.1.30). Catalysed by serine O-acetyltransferase: GC56T3_0084.
(2) O-Acetyl-L-serine + Hydrogen sulfide => L-Cysteine. O-Acetyl-L-serine + Hydrogen sulfide <=> L-Cysteine + Acetate (R00897, EC 2.5.1.47). Catalysed by cysteine synthase: GC56T3_0064, GC56T3_1989.

[Phosphate acetyltransferase-acetate kinase pathway, acetyl-CoA => acetate (module M00579, complete in this genome)]
(1) Acetyl-CoA <=> Acetyl phosphate. Acetyl-CoA + Orthophosphate <=> CoA + Acetyl phosphate (R00230, EC 2.3.1.8). Catalysed by phosphate acetyltransferase: GC56T3_3400; putative phosphotransacetylase: GC56T3_2596.
(2) Acetyl phosphate <=> Acetate. ATP + Acetate <=> ADP + Acetyl phosphate (R00315, EC 2.7.2.1). Catalysed by acetate kinase: GC56T3_0707.

[Reductive pentose phosphate cycle (Calvin cycle) (module M00165, partly present)]
(1) CO2 + D-Ribulose 1,5-bisphosphate => 3-Phospho-D-glycerate. Reaction R00024. No gene is listed for this step.
(2) 3-Phospho-D-glycerate <=> 3-Phospho-D-glyceroyl phosphate. Reaction R01512 (GC56T3_3076), as in step 7 of module M00001.
(3) 3-Phospho-D-glyceroyl phosphate <=> D-Glyceraldehyde 3-phosphate. Reaction R01061 (GC56T3_3077, GC56T3_0766), as in step 6 of module M00001. Alternatively: Reaction R01063 (GC56T3_0766), as in step 6 of module M00001.
(4) D-Glyceraldehyde 3-phosphate <=> Glycerone phosphate. Reaction R01015 (GC56T3_3075), as in step 5 of module M00001.
(5) D-Glyceraldehyde 3-phosphate + Glycerone phosphate <=> D-Fructose 1,6-bisphosphate. Reaction R01068 (GC56T3_3371), as in step 4 of module M00001.
(6) D-Fructose 1,6-bisphosphate => D-Fructose 6-phosphate. D-Fructose 1,6-bisphosphate + H2O <=> D-Fructose 6-phosphate + Orthophosphate (R00762, EC 3.1.3.11). Catalysed by fructose-1,6-bisphosphatase II: GC56T3_3368.
(7) D-Fructose 6-phosphate + D-Glyceraldehyde 3-phosphate <=> D-Erythrose 4-phosphate + D-Xylulose 5-phosphate. Reaction R01067 (GC56T3_2219), as in step 1 of module M00007.
(8) D-Erythrose 4-phosphate + Glycerone phosphate => Sedoheptulose 1,7-bisphosphate. Sedoheptulose 1,7-bisphosphate <=> Glycerone phosphate + D-Erythrose 4-phosphate (R01829, EC 4.1.2.13). Catalysed by fructose-bisphosphate aldolase, class II: GC56T3_3371.
(9) From the product of step 7: D-Erythrose 4-phosphate + D-Fructose 6-phosphate <=> Sedoheptulose 7-phosphate + D-Glyceraldehyde 3-phosphate. Reaction R08575 (GC56T3_3370), as in step 2 of module M00007.
(10) From the product of step 8: Sedoheptulose 1,7-bisphosphate => Sedoheptulose 7-phosphate. Reaction R01845. No gene is listed for this step.
(11) Sedoheptulose 7-phosphate + D-Glyceraldehyde 3-phosphate <=> D-Ribose 5-phosphate + D-Xylulose 5-phosphate. Reaction R01641 (GC56T3_2219), as in step 3 of module M00007.
(12) D-Ribose 5-phosphate <=> D-Ribulose 5-phosphate. Reaction R01056 (GC56T3_3355), as in step 5 of module M00007.
(13) From the product of step 11: D-Xylulose 5-phosphate <=> D-Ribulose 5-phosphate. Reaction R01529 (GC56T3_2376), as in step 4 of module M00007.
(14) D-Ribulose 5-phosphate => D-Ribulose 1,5-bisphosphate. Reaction R01523. No gene is listed for this step.

[Pentose phosphate pathway (Pentose phosphate cycle) (module M00004, partly present)]
(1) beta-D-Glucose 6-phosphate => D-Glucono-1,5-lactone 6-phosphate. beta-D-Glucose 6-phosphate + NADP+ <=> D-Glucono-1,5-lactone 6-phosphate + NADPH + H+ (R02736, EC 1.1.1.363, 1.1.1.49). Catalysed by glucose-6-phosphate 1-dehydrogenase: GC56T3_1169. Alternatively: beta-D-Glucose 6-phosphate + NAD+ <=> D-Glucono-1,5-lactone 6-phosphate + NADH + H+ (R10907, EC 1.1.1.363). Catalysed by glucose-6-phosphate 1-dehydrogenase: GC56T3_1169.
(2) D-Glucono-1,5-lactone 6-phosphate => 6-Phospho-D-gluconate. Reaction R02035. No gene is listed for this step.
(3) 6-Phospho-D-gluconate => D-Ribulose 5-phosphate. 6-Phospho-D-gluconate + NADP+ <=> D-Ribulose 5-phosphate + CO2 + NADPH + H+ (R01528, EC 1.1.1.44). Catalysed by 6-phosphogluconate dehydrogenase: GC56T3_1159. Alternatively: 6-Phospho-D-gluconate + NAD+ <=> D-Ribulose 5-phosphate + CO2 + NADH + H+ (R10221, EC 1.1.1.343). Catalysed by 6-phosphogluconate dehydrogenase: GC56T3_1159.
(4) D-Ribulose 5-phosphate <=> D-Xylulose 5-phosphate. Reaction R01529 (GC56T3_2376), as in step 4 of module M00007.
(5) From the product of step 3: D-Ribulose 5-phosphate <=> D-Ribose 5-phosphate. Reaction R01056 (GC56T3_3355), as in step 5 of module M00007.
(6) D-Ribose 5-phosphate + D-Xylulose 5-phosphate <=> Sedoheptulose 7-phosphate + D-Glyceraldehyde 3-phosphate. Reaction R01641 (GC56T3_2219), as in step 3 of module M00007.
(7) Sedoheptulose 7-phosphate + D-Glyceraldehyde 3-phosphate <=> D-Erythrose 4-phosphate + D-Fructose 6-phosphate. Reaction R08575 (GC56T3_3370), as in step 2 of module M00007.
(8) D-Erythrose 4-phosphate + D-Xylulose 5-phosphate <=> D-Fructose 6-phosphate + D-Glyceraldehyde 3-phosphate. Reaction R01067 (GC56T3_2219), as in step 1 of module M00007.
(9) D-Fructose 6-phosphate <=> alpha-D-Glucose 6-phosphate. Reaction R13199 (GC56T3_0579), as in step 2 of module M00001.
(10) alpha-D-Glucose 6-phosphate <=> beta-D-Glucose 6-phosphate (R02739, EC 5.3.1.9). Catalysed by glucose-6-phosphate isomerase: GC56T3_0579.

[Reductive citrate cycle (Arnon-Buchanan cycle) (module M00173, partly present)]
(1) Acetyl-CoA <=> Pyruvate. 2 Reduced ferredoxin + Acetyl-CoA + CO2 + 2 H+ <=> 2 Oxidized ferredoxin + Pyruvate + CoA (R01196, EC 1.2.7.11). Catalysed by 2-oxoglutarate/2-oxoacid ferredoxin oxidoreductase subunit alpha: GC56T3_2250; 2-oxoglutarate/2-oxoacid ferredoxin oxidoreductase subunit beta: GC56T3_2249.
(2) Pyruvate => Phosphoenolpyruvate. Reaction R00199 or R00206. No gene is listed for this step.
(3) Phosphoenolpyruvate => Oxaloacetate. Reaction R00345. No gene is listed for this step.
Alternative to steps 2-3: Pyruvate => Oxaloacetate. ATP + Pyruvate + HCO3- <=> ADP + Orthophosphate + Oxaloacetate (R00344, EC 6.4.1.1). Catalysed by pyruvate carboxylase: GC56T3_2494.
(4) Oxaloacetate <=> (S)-Malate. Reaction R00342 (GC56T3_0759), as in step 10 of module M00009.
(5) (S)-Malate <=> Fumarate. Reaction R01082 (GC56T3_3042, GC56T3_0293), as in step 9 of module M00009.
(6) Fumarate <=> Succinate. Reaction R02164 (GC56T3_0820, GC56T3_0821, GC56T3_0819), as in step 8 of module M00009.
(7) Succinate <=> Succinyl-CoA. Reaction R00405 (GC56T3_2344, GC56T3_2345), as in step 7 of module M00009.
(8) Succinyl-CoA <=> 2-Oxoglutarate. Reaction R01197 (GC56T3_2250, GC56T3_2249), as in the alternative to steps 4-5 of module M00009.
(9) 2-Oxoglutarate <=> Isocitrate. Reaction R00267 (GC56T3_0758), as in step 3 of module M00009.
(10) Isocitrate => cis-Aconitate. Reaction R01900 (GC56T3_2200), as in step 2 of module M00009.
(11) cis-Aconitate => Citrate. Reaction R01325 (GC56T3_2200), as in step 2 of module M00009.
(12) Citrate => (3S)-Citryl-CoA. Reaction R01322. No gene is listed for this step.
(13) (3S)-Citryl-CoA => Oxaloacetate + Acetyl-CoA. Reaction R00354. No gene is listed for this step.

[Semi-phosphorylative Entner-Doudoroff pathway, gluconate => glycerate-3P (module M00308, partly present)]
(1) D-Gluconic acid => 2-Dehydro-3-deoxy-D-gluconate. Reaction R01538. No gene is listed for this step.
(2) 2-Dehydro-3-deoxy-D-gluconate => 2-Dehydro-3-deoxy-6-phospho-D-gluconate. ATP + 2-Dehydro-3-deoxy-D-gluconate <=> ADP + 2-Dehydro-3-deoxy-6-phospho-D-gluconate (R01541, EC 2.7.1.45). Catalysed by 2-dehydro-3-deoxygluconokinase: GC56T3_1557, GC56T3_1648.
(3) 2-Dehydro-3-deoxy-6-phospho-D-gluconate <=> D-Glyceraldehyde 3-phosphate + Pyruvate (R05605, EC 4.1.2.14). Catalysed by 2-dehydro-3-deoxyphosphogluconate aldolase / (4S)-4-hydroxy-2-oxoglutarate aldolase: GC56T3_1558, GC56T3_1649.
(4) D-Glyceraldehyde 3-phosphate <=> 3-Phospho-D-glyceroyl phosphate. Reaction R01061 (GC56T3_3077, GC56T3_0766), as in step 6 of module M00001. Alternatively: Reaction R01063 (GC56T3_0766), as in step 6 of module M00001.
(5) 3-Phospho-D-glyceroyl phosphate <=> 3-Phospho-D-glycerate. Reaction R01512 (GC56T3_3076), as in step 7 of module M00001.

[Propanoyl-CoA metabolism, propanoyl-CoA => succinyl-CoA (module M00741, partly present)]
(1) Propanoyl-CoA => (S)-Methylmalonyl-CoA. ATP + Propanoyl-CoA + HCO3- <=> ADP + Orthophosphate + (S)-Methylmalonyl-CoA (R01859, EC 6.4.1.3). Catalysed by propionyl-CoA carboxylase beta subunit: GC56T3_1146.
(2) (S)-Methylmalonyl-CoA => (R)-Methylmalonyl-CoA. (R)-Methylmalonyl-CoA <=> (S)-Methylmalonyl-CoA (R02765, EC 5.1.99.1). Catalysed by methylmalonyl-CoA/ethylmalonyl-CoA epimerase: GC56T3_1145.
(3) (R)-Methylmalonyl-CoA <=> Succinyl-CoA (R00833, EC 5.4.99.2). Catalysed by methylmalonyl-CoA mutase: GC56T3_1125, GC56T3_1126.

[Serine biosynthesis, glycerate-3P => serine (module M00020, partly present)]
(1) 3-Phospho-D-glycerate => 3-Phosphonooxypyruvate. 3-Phospho-D-glycerate + NAD+ <=> 3-Phosphonooxypyruvate + NADH + H+ (R01513, EC 1.1.1.95). Catalysed by D-3-phosphoglycerate dehydrogenase / 2-oxoglutarate reductase: GC56T3_1254, GC56T3_1560.
(2) 3-Phosphonooxypyruvate => O-Phospho-L-serine. O-Phospho-L-serine + 2-Oxoglutarate <=> 3-Phosphonooxypyruvate + L-Glutamate (R04173, EC 2.6.1.52). Catalysed by phosphoserine aminotransferase: GC56T3_2911.
(3) O-Phospho-L-serine => L-Serine. Reaction R00582. No gene is listed for this step.

[Further reactions]
Acetyl-CoA => Malonyl-CoA. ATP + Acetyl-CoA + HCO3- <=> ADP + Orthophosphate + Malonyl-CoA (R00742, EC 6.4.1.2). Catalysed by acetyl-CoA carboxylase, biotin carboxylase subunit: GC56T3_1091, GC56T3_1909; acetyl-CoA carboxylase carboxyl transferase subunit alpha: GC56T3_0752; acetyl-CoA carboxylase carboxyl transferase subunit beta: GC56T3_0751; acetyl-CoA carboxylase biotin carboxyl carrier protein: GC56T3_1090, GC56T3_1908.
Crotonoyl-CoA <=> (S)-3-Hydroxybutanoyl-CoA. (S)-3-Hydroxybutanoyl-CoA <=> Crotonoyl-CoA + H2O (R03026, EC 4.2.1.150). Catalysed by short-chain-enoyl-CoA hydratase: GC56T3_1518, GC56T3_1906, GC56T3_2073.
(S)-3-Hydroxybutanoyl-CoA <=> Acetoacetyl-CoA. (S)-3-Hydroxybutanoyl-CoA + NAD+ <=> Acetoacetyl-CoA + NADH + H+ (R01975, EC 1.1.1.35). Catalysed by 3-hydroxyacyl-CoA dehydrogenase: GC56T3_0495.
Acetoacetyl-CoA <=> Acetyl-CoA. 2 Acetyl-CoA <=> CoA + Acetoacetyl-CoA (R00238, EC 2.3.1.9). Catalysed by acetyl-CoA C-acetyltransferase: GC56T3_1853, GC56T3_3381.
(R)-3-Hydroxybutanoyl-CoA <=> Crotonoyl-CoA. (R)-3-Hydroxybutanoyl-CoA <=> Crotonoyl-CoA + H2O (R03027, EC 4.2.1.55). Catalysed by 3-hydroxybutyryl-CoA dehydratase: GC56T3_1395.
(2S)-Ethylmalonyl-CoA <=> (2R)-Ethylmalonyl-CoA (R09979, EC 5.1.99.1). Catalysed by methylmalonyl-CoA/ethylmalonyl-CoA epimerase: GC56T3_1145.
Glycine => L-Serine. 5,10-Methylenetetrahydrofolate + Glycine + H2O <=> Tetrahydrofolate + L-Serine (R00945, EC 2.1.2.1). Catalysed by glycine hydroxymethyltransferase: GC56T3_3353.
(S)-Malate <=> Pyruvate. (S)-Malate + NAD+ <=> Pyruvate + CO2 + NADH + H+ (R00214, EC 1.1.1.38). Catalysed by malate dehydrogenase (oxaloacetate-decarboxylating): GC56T3_1976, GC56T3_2108.
Acetate => Acetyl-CoA. ATP + Acetate + CoA <=> AMP + Diphosphate + Acetyl-CoA (R00235, EC 6.2.1.1). Catalysed by acetyl-CoA synthetase: GC56T3_0687, GC56T3_0699, GC56T3_0733.
10-Formyltetrahydrofolate => 5,10-Methenyltetrahydrofolate. 5,10-Methenyltetrahydrofolate + H2O <=> 10-Formyltetrahydrofolate + H+ (R01655, EC 3.5.4.9). Catalysed by methylenetetrahydrofolate dehydrogenase (NADP+) / methenyltetrahydrofolate cyclohydrolase: GC56T3_1094.
5,10-Methenyltetrahydrofolate => 5,10-Methylenetetrahydrofolate. 5,10-Methylenetetrahydrofolate + NADP+ <=> 5,10-Methenyltetrahydrofolate + NADPH (R01220, EC 1.5.1.5). Catalysed by methylenetetrahydrofolate dehydrogenase (NADP+) / methenyltetrahydrofolate cyclohydrolase: GC56T3_1094.
Propanoyl-CoA => Propenoyl-CoA. Electron-transferring flavoprotein + Propanoyl-CoA <=> Reduced electron-transferring flavoprotein + Propenoyl-CoA (R04432, EC 1.3.8.1). Catalysed by butyryl-CoA dehydrogenase: GC56T3_3378.
3-Oxopropanoate => Acetyl-CoA. 3-Oxopropanoate + CoA + NAD+ <=> Acetyl-CoA + CO2 + NADH + H+ (R00705, EC 1.2.1.18, 1.2.1.27). Catalysed by malonate-semialdehyde dehydrogenase (acetylating) / methylmalonate-semialdehyde dehydrogenase: GC56T3_1563.
3-Oxopropanoate => Acetyl-CoA. 3-Oxopropanoate + CoA + NADP+ <=> Acetyl-CoA + CO2 + NADPH + H+ (R00706, EC 1.2.1.18). Catalysed by malonate-semialdehyde dehydrogenase (acetylating) / methylmalonate-semialdehyde dehydrogenase: GC56T3_1563.
Oxaloacetate => Phosphoenolpyruvate. ATP + Oxaloacetate <=> ADP + Phosphoenolpyruvate + CO2 (R00341, EC 4.1.1.49). Catalysed by phosphoenolpyruvate carboxykinase (ATP): GC56T3_0643.
D-Ribose 5-phosphate <=> 5-Phospho-alpha-D-ribose 1-diphosphate. ATP + D-Ribose 5-phosphate <=> AMP + 5-Phospho-alpha-D-ribose 1-diphosphate (R01049, EC 2.7.6.1). Catalysed by ribose-phosphate pyrophosphokinase: GC56T3_0043.
(Z)-But-2-ene-1,2,3-tricarboxylate <=> (2S,3R)-3-Hydroxybutane-1,2,3-tricarboxylate. (2S,3R)-3-Hydroxybutane-1,2,3-tricarboxylate <=> (Z)-But-2-ene-1,2,3-tricarboxylate + H2O (R04425, EC 4.2.1.99). Catalysed by aconitate hydratase A / 2-methylisocitrate dehydratase: GC56T3_2200.
Pyruvate => Acetyl-CoA. Pyruvate + CoA + NAD+ <=> Acetyl-CoA + CO2 + NADH + H+ (R00209, EC 1.2.1.104). Catalysed by pyruvate dehydrogenase E1 component subunit alpha: GC56T3_2515, GC56T3_3235; pyruvate dehydrogenase E1 component subunit beta: GC56T3_2514, GC56T3_3234; dihydrolipoyl dehydrogenase: GC56T3_1111, GC56T3_2512; pyruvate dehydrogenase E2 component (dihydrolipoyllysine-residue acetyltransferase): GC56T3_2513, GC56T3_2833, GC56T3_3236.
Butanoyl-CoA => Crotonoyl-CoA. Butanoyl-CoA + FAD <=> FADH2 + Crotonoyl-CoA (R01175, EC 1.3.8.1). Catalysed by butyryl-CoA dehydrogenase: GC56T3_3378.
(S)-3-Hydroxybutanoyl-CoA <=> Acetoacetyl-CoA. (S)-3-Hydroxybutanoyl-CoA + NADP+ <=> Acetoacetyl-CoA + NADPH + H+ (R01976, EC 1.1.1.157). Catalysed by 3-hydroxybutyryl-CoA dehydrogenase: GC56T3_1492, GC56T3_2074, GC56T3_2232, GC56T3_3380.
2-Oxoglutarate => Succinyl-CoA. 2-Oxoglutarate + CoA + NAD+ <=> Succinyl-CoA + CO2 + NADH + H+ (R08549, EC 1.2.1.105). Catalysed by 2-oxoglutarate dehydrogenase E1 component: GC56T3_2549; dihydrolipoyl dehydrogenase: GC56T3_1111, GC56T3_2512; 2-oxoglutarate dehydrogenase E2 component (dihydrolipoamide succinyltransferase): GC56T3_2548.
alpha-D-Glucose 6-phosphate <=> beta-D-Fructose 6-phosphate (R02740, EC 5.3.1.9). Catalysed by glucose-6-phosphate isomerase: GC56T3_0579.
L-Serine => Ammonia + Pyruvate. L-Serine <=> Pyruvate + Ammonia (R00220, EC 4.3.1.17, 4.3.1.19). Catalysed by L-serine dehydratase: GC56T3_2369, GC56T3_2370; threonine dehydratase: GC56T3_1767, GC56T3_1917.
Formate => CO2. Formate + NAD+ <=> H+ + CO2 + NADH (R00519, EC 1.17.1.9). Catalysed by formate dehydrogenase major subunit: GC56T3_3012.
D-Gluconic acid => 6-Phospho-D-gluconate. ATP + D-Gluconic acid <=> ADP + 6-Phospho-D-gluconate (R01737, EC 2.7.1.12). Catalysed by gluconokinase: GC56T3_1582.
Formaldehyde => Formate. S-(Hydroxymethyl)glutathione + NAD+ <=> S-Formylglutathione + NADH + H+ (R06983, EC 1.1.1.284). Catalysed by S-(hydroxymethyl)glutathione dehydrogenase / alcohol dehydrogenase: GC56T3_0718.

[Modules complete in this genome]
Cysteine biosynthesis, serine => cysteine (M00021)
Citrate cycle, first carbon oxidation, oxaloacetate => 2-oxoglutarate (M00010)
Citrate cycle, second carbon oxidation, 2-oxoglutarate => oxaloacetate (M00011)
Glyoxylate cycle (M00012)
Glycolysis, core module involving three-carbon compounds (M00002)
PRPP biosynthesis, ribose-5P => PRPP (M00005)
Glycolysis (Embden-Meyerhof pathway), glucose => pyruvate (M00001)
Pentose phosphate pathway, non-oxidative phase, fructose-6P => ribose-5P (M00007)
Citrate cycle (TCA cycle, Krebs cycle) (M00009)
Glycine cleavage system (M00621)
Phosphate acetyltransferase-acetate kinase pathway, acetyl-CoA => acetate (M00579)
Pyruvate oxidation, pyruvate => acetyl-CoA (M00307)
